D-Alanine metabolism in Nocardia niigatensis NBRC 100131
Subsystem of 1206733.4 (emmamglass/ProbioticsAndWomensHealth), a genome-scale metabolic model of Nocardia niigatensis NBRC 100131. It holds 3 reactions and 5 genes.
The model file names no subsystems; reactions are grouped by the subsystem or pathway that their identifiers have in BiGG, VMH, KEGG or MetaCyc, so a group may be only a fragment of its pathway.
Identifiers like nsr:NS506_07452 are KEGG genes, often of other species, which seem to stand in for this genome's matching genes.

1. ALAR, EC 5.1.1.1
   L-Alanine <=> D-Alanine  (cytosol)
   Genes: nsr:NS506_07452 or rrs:RoseRS_2559 or cbq:AL705_02610

2. D-Alanine:poly(ribitol phosphate) ligase (AMP-forming), EC 6.1.1.13
   (Ribitol phosphate)n + ATP + D-Alanine <=> O-D-Alanyl-poly(ribitol phosphate) + PPi + AMP + H+  (cytosol)
   Genes: sgb:WQO_24545

3. ALAALAr, EC 6.3.2.4
   ATP + 2 D-Alanine => ADP + Phosphate + H+ + Ala-Ala  (cytosol)
   Genes: nsr:NS506_06548